Pathway: Glutathione metabolism - Desulfovibrio sp. 86
KEGG pathway delf00480
Organism: Desulfovibrio sp. 86 (Prokaryotes > Bacteria > Thermodesulfobacteriota > Desulfovibrio)
The steps and any description are KEGG's general ones. This genome's genes are matched to them by orthology.
Only part of this genome's gene assignments is listed here.
Class: Metabolism > Metabolism of other amino acids

[Reactions]
  Glutathione => Cys-Gly + L-Glutamate. Glutathione + H2O <=> Cys-Gly + L-Glutamate (R00494, EC 3.4.19.13). Catalysed by gamma-glutamyltranspeptidase / glutathione hydrolase: ywrD (DESU86_1118), ywrD (DESU86_2162).
  Cys-Gly => Glycine + L-Cysteine. Cys-Gly + H2O <=> L-Cysteine + Glycine (R00899, EC 3.4.11.1). Catalysed by leucyl aminopeptidase: pepA (DESU86_1325).
  Glutathione + L-Amino acid => (5-L-Glutamyl)-L-amino acid + Cys-Gly. Glutathione + L-Amino acid <=> Cys-Gly + (5-L-Glutamyl)-L-amino acid (R01262, EC 2.3.2.2). Catalysed by gamma-glutamyltranspeptidase / glutathione hydrolase: ywrD.
  R-S-Glutathione => R-S-Cysteinylglycine + L-Glutamate. R-S-Glutathione + H2O <=> R-S-Cysteinylglycine + L-Glutamate (R03916, EC 2.3.2.2). Catalysed by gamma-glutamyltranspeptidase / glutathione hydrolase: ywrD.
  R-S-Cysteinylglycine => S-Substituted L-cysteine + Glycine. R-S-Cysteinylglycine + H2O <=> S-Substituted L-cysteine + Glycine (R04951, EC 3.4.11.1). Catalysed by leucyl aminopeptidase: pepA.
  NADP+ => NADPH. Isocitrate + NADP+ <=> 2-Oxoglutarate + CO2 + NADPH + H+ (R00267, EC 1.1.1.42). Catalysed by isocitrate dehydrogenase: icd (DESU86_1846).
